SRR9220673.asm1 (Gibbons-Lab/2021_microbiome_course_data): Arginine and proline metabolism
Organism: an organism or community that the file does not name
35 reactions and 28 genes.
The model file names no subsystems; reactions are grouped by the subsystem or pathway that their identifiers have in BiGG, VMH, KEGG or MetaCyc, so a group may be only a fragment of its pathway.

reaction | equation | compartment | EC | gene rule | PMID
Acetylornithine deacetylase | N2-Acetyl-L-ornithine + H2O → Acetate + Ornithine | cytosol | 3.5.1.14, 3.5.1.16 | k141_160_8 or k141_268_43 | -
Ornithine carbamoyltransferase | Carbamoyl phosphate + Ornithine ⇌ L-Citrulline + H+ + Phosphate | cytosol | 2.1.3.3 | k141_113_45 | -
Argininosuccinate synthase | L-Aspartate + ATP + L-Citrulline → AMP + N(omega)-(L-Arginino)succinate + H+ + Diphosphate | cytosol | 6.3.4.5 | k141_160_6 or k141_417_11 | -
Argininosuccinate lyase | N(omega)-(L-Arginino)succinate ⇌ L-Arginine + Fumarate | cytosol | 4.3.2.1 | k141_417_11 | -
Arginine decarboxylase | L-Arginine + H+ → Agmatine + CO2 | cytosol | 4.1.1.19 | k141_231_39 or k141_2_12 | -
Arginine racemase | L-Arginine ⇌ D-Arginine | cytosol | - | k141_366_96 | -
L Arginine pyruvate transaminase | L-Arginine + Pyruvate ⇌ 2-Oxoarginine + L-Alanine | cytosol | 2.6.1.84 | k141_68_79 | -
Ornithine carbamoyltransferase  catabolic | L-Citrulline + H+ + Phosphate → Carbamoyl phosphate + Ornithine | cytosol | - | k141_113_45 | -
Ornithine Decarboxylase | H+ + Ornithine → CO2 + Putrescine | cytosol | 4.1.1.17 | k141_2_12 | -
Putrescine acetyltransferase | Acetyl-CoA + Putrescine → N Acetylputrescine + CoA + H+ | cytosol | 2.3.1.57 | k141_37_20 | -
N acetylputrescine oxygen oxireductase  deaminating | N Acetylputrescine + H2O + O2 → Hydrogen peroxide + N4 Acetylaminobutanal + Ammonium | cytosol | 1.4.3.4 | - | -
N4 AcetylaminobutanalNAD oxidoreductase | H2O + N4 Acetylaminobutanal + NAD+ → 4 Acetamidobutanoate + 2 H+ + NADH | cytosol | 1.2.1.3 | k141_153_130 | -
Putrescine Transaminase | 2-Oxoglutarate + Putrescine → 4-Aminobutanal + L-Glutamate | cytosol | 2.6.1.29, 2.6.1.82 | k141_123_1 | -
Aminobutyraldehyde dehydrogenase | 4-Aminobutanal + H2O + NAD+ → 4-Aminobutanoate + 2 H+ + NADH | cytosol | 1.2.1.-, 1.2.1.19, 1.2.1.3 | k141_153_130 | -
4-aminobutyrate transaminase | 4-Aminobutanoate + 2-Oxoglutarate → L-Glutamate + Succinic semialdehyde | cytosol | 2.6.1.19 | k141_123_1 or k141_153_71 or k141_160_10 | -
N-acetylglutamate synthase | Acetyl-CoA + L-Glutamate → N-Acetyl-L-glutamate + CoA + H+ | cytosol | 2.3.1.1 | k141_160_8 | -
Acetylglutamate kinase | N-Acetyl-L-glutamate + ATP → N-Acetyl-L-glutamyl 5-phosphate + ADP | cytosol | 2.7.2.8 | k141_160_9 | -
N-acetyl-g-glutamyl-phosphate reductase | N-Acetyl-L-glutamate 5-semialdehyde + NADP+ + Phosphate ⇌ N-Acetyl-L-glutamyl 5-phosphate + H+ + NADPH | cytosol | 1.2.1.38 | k141_160_7 | -
Acetylornithine transaminase | N2-Acetyl-L-ornithine + 2-Oxoglutarate ⇌ N-Acetyl-L-glutamate 5-semialdehyde + L-Glutamate | cytosol | 2.6.1.11 | k141_141_2 or k141_153_71 or k141_160_10 | -
Glutamate 5-kinase | ATP + L-Glutamate → ADP + L-Glutamate 5-phosphate | cytosol | 2.7.2.11 | k141_252_10 or k141_252_13 | -
Glutamate-5-semialdehyde dehydrogenase | L-Glutamate 5-phosphate + H+ + NADPH → L-Glutamate 5-semialdehyde + NADP+ + Phosphate | cytosol | 1.2.1.41 | k141_252_13 | -
L-glutamate 5-semialdehyde dehydratase (spontaneous) | L-Glutamate 5-semialdehyde → 1-Pyrroline-5-carboxylate + H2O + H+ | cytosol | - | none (spontaneous) | -
1-pyrroline-5-carboxylate dehydrogenase | 1-Pyrroline-5-carboxylate + 2 H2O + NAD+ → L-Glutamate + H+ + NADH | cytosol | 1.2.1.88, 1.5.1.12 | k141_148_12 | -
Ornithine transaminase | 2-Oxoglutarate + Ornithine ⇌ L-Glutamate 5-semialdehyde + L-Glutamate | cytosol | 2.6.1.13 | k141_141_2 or k141_160_10 | -
Pyrroline-5-carboxylate reductase | 1-Pyrroline-5-carboxylate + 2 H+ + NADPH → NADP+ + L-Proline | cytosol | 1.5.1.2 | k141_110_21 | -
Pyrroline-5-carboxylate reductase(nadh) | 1-Pyrroline-5-carboxylate + 2 H+ + NADH → NAD+ + L-Proline | cytosol | 1.5.1.2, 1.5.99.8 | k141_110_21 | -
Glutamate 5 semialdehyde dehydrogenase | L-Glutamate 5-phosphate + H+ + NADH → L-Glutamate 5-semialdehyde + NAD+ + Phosphate | cytosol | 1.2.1.41 | k141_252_13 | -
Succinate-semialdehyde dehydrogenase (NAD) | H2O + NAD+ + Succinic semialdehyde → 2 H+ + NADH + Succinate | cytosol | 1.2.1.16, 1.2.1.24 | k141_68_66 | -
Succinate-semialdehyde dehydrogenase (NADP) | H2O + NADP+ + Succinic semialdehyde → 2 H+ + NADPH + Succinate | cytosol | 1.2.1.16, 1.2.1.79 | k141_68_66 | -
Aminopeptidase (pro-gly) | H2O + L-Prolinylglycine → Glycine + L-Proline | cytosol | - | k141_393_7 | -
Carbamoyl-phosphate synthase (glutamine-hydrolysing) | 2 ATP + L-Glutamine + H2O + Bicarbonate → 2 ADP + Carbamoyl phosphate + L-Glutamate + 2 H+ + Phosphate | cytosol | 6.3.5.5 | k141_241_13 or k141_241_14 or k141_409_22 or (k141_241_13 and k141_241_14) | -
L erythro 4 Hydroxyglutamate2 oxoglutarate aminotransferase | 2-Oxoglutarate + L erythro 4 Hydroxyglutamate → 4 Hydroxy 2 oxoglutarate + L-Glutamate | cytosol | 2.6.1.23 | k141_205_16 or k141_321_1 or k141_68_79 | -
L hydroxyproline reductase  NADP | L 1 Pyrroline 3 hydroxy 5 carboxylate + 2 H+ + NADPH ⇌ Trans 4 Hydroxy L proline + NADP+ | cytosol | 1.5.1.12, 1.5.1.2 | k141_110_21 | -
Trans-4-Hydroxy-L-proline:NAD+ 5-oxidoreductase Arginine and proline metabolism EC:1.5.1.2 | Trans 4 Hydroxy L proline + NAD+ ⇌ L 1 Pyrroline 3 hydroxy 5 carboxylate + 2 H+ + NADH | cytosol | 1.5.1.12, 1.5.1.2 | k141_110_21 | -
PY5CDHE | L 1 Pyrroline 3 hydroxy 5 carboxylate + 2 H2O + NADP+ → L erythro 4 Hydroxyglutamate + H+ + NADPH | cytosol | - | - | -